AGORA2 Lysinibacillus sphaericus C3 41: Thiamine metabolism
Organism: Lysinibacillus sphaericus C3 41
9 reactions and 13 genes.
Reactions are grouped by the subsystem they have in other AGORA2 strains.

- 5-amino-1-(5-phospho-D-ribosyl)imidazole + H2O => 4-Amino-5-hydroxymethyl-2-methylpyrimidine + glycolaldehyde + 0.5 O2 + phosphate in the cytoplasm. 4-amino-5-hydroxymethyl-2-methylpyrimidine synthetase, encoded by g.1506.peg.4350.
- 4-Amino-5-hydroxymethyl-2-methylpyrimidine + ATP => 4-Amino-2-methyl-5-phosphomethylpyrimidine + ADP + H+ in the cytoplasm. hydroxymethylpyrimidine kinase (ATP) (EC 2.7.1.49), encoded by 444177.5.peg.4226.
- 4-Amino-2-methyl-5-phosphomethylpyrimidine + ATP => 2-Methyl-4-amino-5-hydroxymethylpyrimidine diphosphate + ADP in the cytoplasm. phosphomethylpyrimidine kinase (EC 2.7.4.7), encoded by 444177.5.peg.4226.
- 2-Methyl-4-amino-5-hydroxymethylpyrimidine diphosphate + 4-Methyl-5-(2-phosphoethyl)-thiazole + H+ => Diphosphate + Thiamin monophosphate in the cytoplasm. thiamine-phosphate diphosphorylase (EC 2.5.1.3), encoded by 444177.5.peg.4227.
- 5-amino-1-(5-phospho-D-ribosyl)imidazole + H2O + NAD+ => 4-Amino-2-methyl-5-phosphomethylpyrimidine + 2 Formate + 3 H+ + NADH in the cytoplasm. 4-amino-2-methyl-5-phosphomethylpyrimidine synthetase, encoded by 444177.5.peg.847.
- ATP + L-cysteine + 1-deoxy-D-xylulose 5-phosphate + L-tyrosine => 4-Hydroxy-benzyl alcohol + 4-Methyl-5-(2-phosphoethyl)-thiazole + L-alanine + AMP + CO2 + H2O + H+ + Diphosphate in the cytoplasm. thiazole phosphate synthesis, encoded by unknown genes and (g.1506.peg.3311 or g.1506.peg.3773 or g.1506.peg.2864 or g.1506.peg.3810 or g.1506.peg.3980) and unknown genes.
- ATP + Thiamin => AMP + H+ + Thiamine diphosphate in the cytoplasm. Thiamin Pyrophosphokinase (Ec 2.7.6.2), encoded by g.1506.peg.342.
- H2O + Thiamin => 4-Amino-5-hydroxymethyl-2-methylpyrimidine + 4-Methyl-5-(2-hydroxyethyl)-thiazole + H+ in the cytoplasm. thiaminase (EC 3.5.99.2), encoded by g.1506.peg.1361 or g.1506.peg.4757.
- 4-Methyl-5-(2-hydroxyethyl)-thiazole + ATP => 4-Methyl-5-(2-phosphoethyl)-thiazole + ADP + H+ in the cytoplasm. hydroxyethylthiazole kinase (EC 2.7.1.50), encoded by g.1506.peg.3044.